Pathway: Biosynthesis of amino acids - Candidatus Thiothrix putei
KEGG pathway tput01230
Organism: Candidatus Thiothrix putei (Prokaryotes > Bacteria > other Gammaproteobacteria > Thiothrix)
Projected from a reference pathway through KEGG orthologs, so not all of it need apply to this organism.
Only part of this genome's gene assignments is listed here.
Class: Pathway map

This map presents a modular architecture of the biosynthesis pathways of twenty amino acids, which may be viewed as consisting of the core part and its extensions. The core part is the KEGG module for conversion of three-carbon compounds from glyceraldehyde-3P to pyruvate, together with the pathways around serine and glycine. This KEGG module is the most conserved one in the KEGG MODULE database and is found in almost all the completely sequenced genomes. The extensions are the pathways containing the reaction modules RM001, RM033, RM032, and RM002 for biosynthesis of branched-chain amino acids (left) and basic amino acids (bottom), and the pathways for biosynthesis of histidine and aromatic amino acids (top right). It is interesting to note that the so-called essential amino acids that cannot be synthesized in human and other organisms generally appear in these extensions. Furthermore, the bottom extension of basic amino acids appears to be most divergent containing multiple pathways for lysine biosynthesis and multiple gene sets for arginine biosynthesis.

Lysine biosynthesis, succinyl-DAP pathway, aspartate => lysine (module M00016, complete in this genome)
(1) L-Aspartate => 4-Phospho-L-aspartate. Reaction R00480.
(2) 4-Phospho-L-aspartate => L-Aspartate 4-semialdehyde. L-Aspartate 4-semialdehyde + Orthophosphate + NADP+ <=> 4-Phospho-L-aspartate + NADPH + H+ (R02291, EC 1.2.1.11). Catalysed by aspartate-semialdehyde dehydrogenase: QJT81_17045.
(3) L-Aspartate 4-semialdehyde => (2S,4S)-4-Hydroxy-2,3,4,5-tetrahydrodipicolinate. L-Aspartate 4-semialdehyde + Pyruvate <=> (2S,4S)-4-Hydroxy-2,3,4,5-tetrahydrodipicolinate + H2O (R10147, EC 4.3.3.7). Catalysed by 4-hydroxy-tetrahydrodipicolinate synthase: dapA (QJT81_04350).
(4) (2S,4S)-4-Hydroxy-2,3,4,5-tetrahydrodipicolinate => 2,3,4,5-Tetrahydrodipicolinate. 2,3,4,5-Tetrahydrodipicolinate + NAD+ + H2O <=> (2S,4S)-4-Hydroxy-2,3,4,5-tetrahydrodipicolinate + NADH + H+ (R04198, EC 1.17.1.8). Catalysed by 4-hydroxy-tetrahydrodipicolinate reductase: dapB (QJT81_13325). Alternatively: 2,3,4,5-Tetrahydrodipicolinate + NADP+ + H2O <=> (2S,4S)-4-Hydroxy-2,3,4,5-tetrahydrodipicolinate + NADPH + H+ (R04199, EC 1.17.1.8). Catalysed by 4-hydroxy-tetrahydrodipicolinate reductase: dapB.
(5) 2,3,4,5-Tetrahydrodipicolinate => N-Succinyl-2-L-amino-6-oxoheptanedioate. Succinyl-CoA + 2,3,4,5-Tetrahydrodipicolinate + H2O <=> CoA + N-Succinyl-2-L-amino-6-oxoheptanedioate (R04365, EC 2.3.1.117). Catalysed by 2,3,4,5-tetrahydropyridine-2,6-dicarboxylate N-succinyltransferase: dapD (QJT81_10685).
(6) N-Succinyl-2-L-amino-6-oxoheptanedioate => N-Succinyl-LL-2,6-diaminoheptanedioate. N-Succinyl-LL-2,6-diaminoheptanedioate + 2-Oxoglutarate <=> N-Succinyl-2-L-amino-6-oxoheptanedioate + L-Glutamate (R04475, EC 2.6.1.17). Catalysed by N-succinyldiaminopimelate aminotransferase: dapC (QJT81_10680).
(7) N-Succinyl-LL-2,6-diaminoheptanedioate => LL-2,6-Diaminoheptanedioate. N-Succinyl-LL-2,6-diaminoheptanedioate + H2O <=> Succinate + LL-2,6-Diaminoheptanedioate (R02734, EC 3.5.1.18). Catalysed by succinyl-diaminopimelate desuccinylase: dapE (QJT81_16030).
(8) LL-2,6-Diaminoheptanedioate <=> meso-2,6-Diaminoheptanedioate (R02735, EC 5.1.1.7). Catalysed by diaminopimelate epimerase: dapF (QJT81_02815).
(9) meso-2,6-Diaminoheptanedioate => L-Lysine. meso-2,6-Diaminoheptanedioate <=> L-Lysine + CO2 (R00451, EC 4.1.1.20). Catalysed by diaminopimelate decarboxylase: lysA (QJT81_18855).

Valine/isoleucine biosynthesis, pyruvate => valine / 2-oxobutanoate => isoleucine (module M00019, complete in this genome)
(1) Pyruvate => (S)-2-Acetolactate. (S)-2-Acetolactate + CO2 <=> 2 Pyruvate (R00226, EC 2.2.1.6). Catalysed by acetolactate synthase I/III small subunit: ilvN (QJT81_12255).
(2) (S)-2-Acetolactate <=> 3-Hydroxy-3-methyl-2-oxobutanoic acid (R05071, EC 1.1.1.86). Catalysed by ketol-acid reductoisomerase: ilvC (QJT81_12250).
(3) 3-Hydroxy-3-methyl-2-oxobutanoic acid => (R)-2,3-Dihydroxy-3-methylbutanoate. (R)-2,3-Dihydroxy-3-methylbutanoate + NADP+ <=> 3-Hydroxy-3-methyl-2-oxobutanoic acid + NADPH + H+ (R04440, EC 1.1.1.86). Catalysed by ketol-acid reductoisomerase: ilvC.
Alternative to steps 2-3: (S)-2-Acetolactate => (R)-2,3-Dihydroxy-3-methylbutanoate. (R)-2,3-Dihydroxy-3-methylbutanoate + NADP+ <=> (S)-2-Acetolactate + NADPH + H+ (R04439, EC 1.1.1.86). Catalysed by ketol-acid reductoisomerase: ilvC.
(4) (R)-2,3-Dihydroxy-3-methylbutanoate => 3-Methyl-2-oxobutanoic acid. (R)-2,3-Dihydroxy-3-methylbutanoate <=> 3-Methyl-2-oxobutanoic acid + H2O (R04441, EC 4.2.1.9). Catalysed by dihydroxy-acid dehydratase: ilvD (QJT81_20565).
(5) 3-Methyl-2-oxobutanoic acid <=> L-Valine. Reaction R01214.
(6) New starting compound: 2-Oxobutanoate => (S)-2-Aceto-2-hydroxybutanoate. Pyruvate + 2-Oxobutanoate <=> (S)-2-Aceto-2-hydroxybutanoate + CO2 (R08648, EC 2.2.1.6). Catalysed by acetolactate synthase I/III small subunit: ilvN.
(7) (S)-2-Aceto-2-hydroxybutanoate <=> (R)-3-Hydroxy-3-methyl-2-oxopentanoate (R05069, EC 1.1.1.86). Catalysed by ketol-acid reductoisomerase: ilvC.
(8) (R)-3-Hydroxy-3-methyl-2-oxopentanoate => (R)-2,3-Dihydroxy-3-methylpentanoate. (R)-2,3-Dihydroxy-3-methylpentanoate + NADP+ <=> (R)-3-Hydroxy-3-methyl-2-oxopentanoate + NADPH + H+ (R05068, EC 1.1.1.86). Catalysed by ketol-acid reductoisomerase: ilvC.
(9) (R)-2,3-Dihydroxy-3-methylpentanoate => (S)-3-Methyl-2-oxopentanoic acid. (R)-2,3-Dihydroxy-3-methylpentanoate <=> (S)-3-Methyl-2-oxopentanoic acid + H2O (R05070, EC 4.2.1.9). Catalysed by dihydroxy-acid dehydratase: ilvD.
(10) (S)-3-Methyl-2-oxopentanoic acid <=> L-Isoleucine. Reaction R02199.

Shikimate pathway, phosphoenolpyruvate + erythrose-4P => chorismate (module M00022, complete in this genome)
(1) Phosphoenolpyruvate + D-Erythrose 4-phosphate => 2-Dehydro-3-deoxy-D-arabino-heptonate 7-phosphate. Phosphoenolpyruvate + D-Erythrose 4-phosphate + H2O <=> 2-Dehydro-3-deoxy-D-arabino-heptonate 7-phosphate + Orthophosphate (R01826, EC 2.5.1.54). Catalysed by 3-deoxy-7-phosphoheptulonate synthase: aroG (QJT81_10985).
(2) 2-Dehydro-3-deoxy-D-arabino-heptonate 7-phosphate => 3-Dehydroquinate. 2-Dehydro-3-deoxy-D-arabino-heptonate 7-phosphate <=> 3-Dehydroquinate + Orthophosphate (R03083, EC 4.2.3.4). Catalysed by 3-dehydroquinate synthase: aroB (QJT81_17515).
(3) 3-Dehydroquinate => 3-Dehydroshikimate. 3-Dehydroquinate <=> 3-Dehydroshikimate + H2O (R03084, EC 4.2.1.10). Catalysed by 3-dehydroquinate dehydratase II: aroQ (QJT81_16075).
(4) 3-Dehydroshikimate => Shikimate. Shikimate + NADP+ <=> 3-Dehydroshikimate + NADPH + H+ (R02413, EC 1.1.1.25). Catalysed by shikimate dehydrogenase: aroE (QJT81_11175).
(5) Shikimate => Shikimate 3-phosphate. Reaction R02412.
(6) Shikimate 3-phosphate => 5-O-(1-Carboxyvinyl)-3-phosphoshikimate. Phosphoenolpyruvate + Shikimate 3-phosphate <=> Orthophosphate + 5-O-(1-Carboxyvinyl)-3-phosphoshikimate (R03460, EC 2.5.1.19). Catalysed by 3-phosphoshikimate 1-carboxyvinyltransferase: aroA (QJT81_12040).
(7) 5-O-(1-Carboxyvinyl)-3-phosphoshikimate => Chorismate. 5-O-(1-Carboxyvinyl)-3-phosphoshikimate <=> Chorismate + Orthophosphate (R01714, EC 4.2.3.5). Catalysed by chorismate synthase: aroC (QJT81_06910).

Histidine biosynthesis, PRPP => histidine (module M00026, complete in this genome)
(1) 5-Phospho-alpha-D-ribose 1-diphosphate => 1-(5-Phospho-D-ribosyl)-ATP. 1-(5-Phospho-D-ribosyl)-ATP + Diphosphate <=> ATP + 5-Phospho-alpha-D-ribose 1-diphosphate (R01071, EC 2.4.2.17). Catalysed by ATP phosphoribosyltransferase: hisG (QJT81_10990).
(2) 1-(5-Phospho-D-ribosyl)-ATP => Phosphoribosyl-AMP. Reaction R04035.
(3) Phosphoribosyl-AMP => 5-(5-Phospho-D-ribosylaminoformimino)-1-(5-phosphoribosyl)-imidazole-4-carboxamide. Phosphoribosyl-AMP + H2O <=> 5-(5-Phospho-D-ribosylaminoformimino)-1-(5-phosphoribosyl)-imidazole-4-carboxamide (R04037, EC 3.5.4.19). Catalysed by phosphoribosyl-AMP cyclohydrolase: hisI (QJT81_21520).
(4) 5-(5-Phospho-D-ribosylaminoformimino)-1-(5-phosphoribosyl)-imidazole-4-carboxamide <=> N-(5'-Phospho-D-1'-ribulosylformimino)-5-amino-1-(5''-phospho-D-ribosyl)-4-imidazolecarboxamide (R04640, EC 5.3.1.16). Catalysed by phosphoribosylformimino-5-aminoimidazole carboxamide ribotide isomerase: hisA (QJT81_03810).
(5) N-(5'-Phospho-D-1'-ribulosylformimino)-5-amino-1-(5''-phospho-D-ribosyl)-4-imidazolecarboxamide => D-erythro-1-(Imidazol-4-yl)glycerol 3-phosphate. N-(5'-Phospho-D-1'-ribulosylformimino)-5-amino-1-(5''-phospho-D-ribosyl)-4-imidazolecarboxamide + L-Glutamine <=> D-erythro-1-(Imidazol-4-yl)glycerol 3-phosphate + 1-(5'-Phosphoribosyl)-5-amino-4-imidazolecarboxamide + L-Glutamate (R04558, EC 4.3.2.10). Catalysed by imidazole glycerol-phosphate synthase subunit HisF: hisF (QJT81_03795); imidazole glycerol-phosphate synthase subunit HisH: hisH (QJT81_00280).
(6) D-erythro-1-(Imidazol-4-yl)glycerol 3-phosphate => 3-(Imidazol-4-yl)-2-oxopropyl phosphate. D-erythro-1-(Imidazol-4-yl)glycerol 3-phosphate <=> 3-(Imidazol-4-yl)-2-oxopropyl phosphate + H2O (R03457, EC 4.2.1.19). Catalysed by imidazoleglycerol-phosphate dehydratase: hisB (QJT81_00285).
(7) 3-(Imidazol-4-yl)-2-oxopropyl phosphate => L-Histidinol phosphate. L-Histidinol phosphate + 2-Oxoglutarate <=> 3-(Imidazol-4-yl)-2-oxopropyl phosphate + L-Glutamate (R03243, EC 2.6.1.9). Catalysed by histidinol-phosphate aminotransferase: hisC (QJT81_11215), hisC (QJT81_14595).
(8) L-Histidinol phosphate => L-Histidinol. Reaction R03013.
(9) L-Histidinol => L-Histidinal. L-Histidinol + NAD+ <=> L-Histidinal + NADH + H+ (R03012, EC 1.1.1.23). Catalysed by histidinol dehydrogenase: hisD (QJT81_10980).
(10) L-Histidinal => L-Histidine. L-Histidinal + H2O + NAD+ <=> L-Histidine + NADH + H+ (R01163, EC 1.1.1.23). Catalysed by histidinol dehydrogenase: hisD.

Pentose phosphate pathway, non-oxidative phase, fructose-6P => ribose-5P (module M00007, complete in this genome)
(1) D-Fructose 6-phosphate + D-Glyceraldehyde 3-phosphate <=> D-Erythrose 4-phosphate + D-Xylulose 5-phosphate (R01067, EC 2.2.1.1). Catalysed by transketolase: tkt (QJT81_03445).
(2) D-Erythrose 4-phosphate + D-Fructose 6-phosphate <=> Sedoheptulose 7-phosphate + D-Glyceraldehyde 3-phosphate. Sedoheptulose 7-phosphate + D-Glyceraldehyde 3-phosphate <=> D-Erythrose 4-phosphate + D-Fructose 6-phosphate (R08575, EC 2.2.1.2). Catalysed by transaldolase: tal (QJT81_15150).
(3) Sedoheptulose 7-phosphate + D-Glyceraldehyde 3-phosphate <=> D-Ribose 5-phosphate + D-Xylulose 5-phosphate (R01641, EC 2.2.1.1). Catalysed by transketolase: tkt.
(4) D-Xylulose 5-phosphate <=> D-Ribulose 5-phosphate. D-Ribulose 5-phosphate <=> D-Xylulose 5-phosphate (R01529, EC 5.1.3.1). Catalysed by ribulose-phosphate 3-epimerase: rpe (QJT81_07805).
(5) D-Ribulose 5-phosphate <=> D-Ribose 5-phosphate. D-Ribose 5-phosphate <=> D-Ribulose 5-phosphate (R01056, EC 5.3.1.6). Catalysed by ribose 5-phosphate isomerase A: rpiA (QJT81_18950).

Tryptophan biosynthesis, chorismate => tryptophan (module M00023, complete in this genome)
(1) Chorismate => Anthranilate. Chorismate + Ammonia <=> Anthranilate + Pyruvate + H2O (R00985, EC 4.1.3.27). Catalysed by anthranilate synthase component I: trpE (QJT81_09155); anthranilate synthase component II: QJT81_09145. Alternatively: Chorismate + L-Glutamine <=> Anthranilate + Pyruvate + L-Glutamate (R00986, EC 4.1.3.27). Catalysed by anthranilate synthase component I: trpE; anthranilate synthase component II: QJT81_09145.
(2) Anthranilate => N-(5-Phospho-D-ribosyl)anthranilate. Reaction R01073.
(3) N-(5-Phospho-D-ribosyl)anthranilate => 1-(2-Carboxyphenylamino)-1-deoxy-D-ribulose 5-phosphate. Reaction R03509.
(4) 1-(2-Carboxyphenylamino)-1-deoxy-D-ribulose 5-phosphate => Indoleglycerol phosphate. 1-(2-Carboxyphenylamino)-1-deoxy-D-ribulose 5-phosphate <=> Indoleglycerol phosphate + CO2 + H2O (R03508, EC 4.1.1.48). Catalysed by indole-3-glycerol phosphate synthase: trpC (QJT81_12760).
(5) Indoleglycerol phosphate => L-Tryptophan. L-Serine + Indoleglycerol phosphate <=> L-Tryptophan + D-Glyceraldehyde 3-phosphate + H2O (R02722, EC 4.2.1.20). Catalysed by tryptophan synthase alpha chain: trpA (QJT81_05855).

Ornithine biosynthesis, glutamate => ornithine (module M00028, complete in this genome)
(1) L-Glutamate => N-Acetyl-L-glutamate. Acetyl-CoA + L-Glutamate <=> CoA + N-Acetyl-L-glutamate (R00259, EC 2.3.1.1). Catalysed by glutamate N-acetyltransferase / amino-acid N-acetyltransferase: argJ (QJT81_06805); amino-acid N-acetyltransferase: argA (QJT81_19645).
(2) N-Acetyl-L-glutamate => N-Acetyl-L-glutamate 5-phosphate. ATP + N-Acetyl-L-glutamate <=> ADP + N-Acetyl-L-glutamate 5-phosphate (R02649, EC 2.7.2.8). Catalysed by acetylglutamate kinase: argB (QJT81_14725).
(3) N-Acetyl-L-glutamate 5-phosphate => N-Acetyl-L-glutamate 5-semialdehyde. N-Acetyl-L-glutamate 5-semialdehyde + Orthophosphate + NADP+ <=> N-Acetyl-L-glutamate 5-phosphate + NADPH + H+ (R03443, EC 1.2.1.38). Catalysed by N-acetyl-gamma-glutamyl-phosphate reductase: argC (QJT81_18110).
(4) N-Acetyl-L-glutamate 5-semialdehyde => N-Acetylornithine. Reaction R02283.
(5) N-Acetylornithine => L-Ornithine. N-Acetylornithine + L-Glutamate <=> L-Ornithine + N-Acetyl-L-glutamate (R02282, EC 2.3.1.35). Catalysed by glutamate N-acetyltransferase / amino-acid N-acetyltransferase: argJ.

Glycolysis, core module involving three-carbon compounds (module M00002, complete in this genome)
(1) Glycerone phosphate <=> D-Glyceraldehyde 3-phosphate. D-Glyceraldehyde 3-phosphate <=> Glycerone phosphate (R01015, EC 5.3.1.1). Catalysed by triosephosphate isomerase (TIM): tpiA (QJT81_16795).
(2) D-Glyceraldehyde 3-phosphate <=> 3-Phospho-D-glyceroyl phosphate. D-Glyceraldehyde 3-phosphate + Orthophosphate + NAD+ <=> 3-Phospho-D-glyceroyl phosphate + NADH + H+ (R01061, EC 1.2.1.12). Catalysed by glyceraldehyde 3-phosphate dehydrogenase (phosphorylating): gap (QJT81_03450).
(3) 3-Phospho-D-glyceroyl phosphate <=> 3-Phospho-D-glycerate. Reaction R01512.
(4) 3-Phospho-D-glycerate <=> 2-Phospho-D-glycerate. 2-Phospho-D-glycerate <=> 3-Phospho-D-glycerate (R01518, EC 5.4.2.12). Catalysed by 2,3-bisphosphoglycerate-independent phosphoglycerate mutase: gpmI (QJT81_03765).
(5) 2-Phospho-D-glycerate <=> Phosphoenolpyruvate. 2-Phospho-D-glycerate <=> Phosphoenolpyruvate + H2O (R00658, EC 4.2.1.11). Catalysed by enolase 1/2/3: eno (QJT81_07845).
(6) Phosphoenolpyruvate => Pyruvate. Reaction R00200.

Citrate cycle, first carbon oxidation, oxaloacetate => 2-oxoglutarate (module M00010, complete in this genome)
(1) Oxaloacetate + Acetyl-CoA => Citrate. Citrate + CoA <=> Acetyl-CoA + H2O + Oxaloacetate (R00351, EC 2.3.3.5). Catalysed by 2-methylcitrate synthase: prpC (QJT81_06455).
(2) Citrate => Isocitrate. Citrate <=> cis-Aconitate + H2O (R01325, EC 4.2.1.3). Catalysed by aconitate hydratase 2 / 2-methylisocitrate dehydratase: acnB (QJT81_13265). Then: Isocitrate <=> cis-Aconitate + H2O (R01900, EC 4.2.1.3). Catalysed by aconitate hydratase 2 / 2-methylisocitrate dehydratase: acnB. Alternatively: Citrate <=> Isocitrate (R01324, EC 4.2.1.3). Catalysed by aconitate hydratase 2 / 2-methylisocitrate dehydratase: acnB.
(3) Isocitrate => 2-Oxoglutarate. Isocitrate + NADP+ <=> Oxalosuccinate + NADPH + H+ (R01899, EC 1.1.1.42). Catalysed by isocitrate dehydrogenase: icd (QJT81_11265). Then: Oxalosuccinate <=> 2-Oxoglutarate + CO2 (R00268, EC 1.1.1.42). Catalysed by isocitrate dehydrogenase: icd. Alternatively: Isocitrate + NADP+ <=> 2-Oxoglutarate + CO2 + NADPH + H+ (R00267, EC 1.1.1.42). Catalysed by isocitrate dehydrogenase: icd.

Proline biosynthesis, glutamate => proline (module M00015, complete in this genome)
(1) L-Glutamate => L-Glutamyl 5-phosphate. ATP + L-Glutamate <=> ADP + L-Glutamyl 5-phosphate (R00239, EC 2.7.2.11). Catalysed by glutamate 5-kinase: proB (QJT81_01500).
(2) L-Glutamyl 5-phosphate => L-Glutamate 5-semialdehyde. Reaction R03313.
(3) L-Glutamate 5-semialdehyde => (S)-1-Pyrroline-5-carboxylate. L-Glutamate 5-semialdehyde <=> (S)-1-Pyrroline-5-carboxylate + H2O (R03314). Non-enzymatic.
(4) (S)-1-Pyrroline-5-carboxylate => L-Proline. L-Proline + NADP+ <=> (S)-1-Pyrroline-5-carboxylate + NADPH + H+ (R01251, EC 1.5.1.2). Catalysed by pyrroline-5-carboxylate reductase: proC (QJT81_03195).

Isoleucine biosynthesis, pyruvate => 2-oxobutanoate (module M00535, partly present)
(1) Pyruvate => (R)-2-Methylmalate. Reaction R07399.
(2) (R)-2-Methylmalate => 2-Methylmaleate. (R)-2-Methylmalate <=> 2-Methylmaleate + H2O (R03896, EC 4.2.1.35). Catalysed by 3-isopropylmalate/(R)-2-methylmalate dehydratase large subunit: leuC (QJT81_17060); 3-isopropylmalate/(R)-2-methylmalate dehydratase small subunit: leuD (QJT81_17055).
(3) 2-Methylmaleate => D-erythro-3-Methylmalate. 2-Methylmaleate + H2O <=> D-erythro-3-Methylmalate (R03898, EC 4.2.1.35). Catalysed by 3-isopropylmalate/(R)-2-methylmalate dehydratase large subunit: leuC; 3-isopropylmalate/(R)-2-methylmalate dehydratase small subunit: leuD.
(4) D-erythro-3-Methylmalate => 2-Oxobutanoate. 2-Oxobutanoate + CO2 + NADH + H+ <=> D-erythro-3-Methylmalate + NAD+ (R00994, EC 1.1.1.85). Catalysed by 3-isopropylmalate dehydrogenase: leuB (QJT81_17050).

Serine biosynthesis, glycerate-3P => serine (module M00020, partly present)
(1) 3-Phospho-D-glycerate <=> 3-Phosphonooxypyruvate. 3-Phospho-D-glycerate + NAD+ <=> 3-Phosphonooxypyruvate + NADH + H+ (R01513, EC 1.1.1.95). Catalysed by D-3-phosphoglycerate dehydrogenase / 2-oxoglutarate reductase: QJT81_08230.
(2) 3-Phosphonooxypyruvate <=> O-Phospho-L-serine. O-Phospho-L-serine + 2-Oxoglutarate <=> 3-Phosphonooxypyruvate + L-Glutamate (R04173, EC 2.6.1.52). Catalysed by phosphoserine aminotransferase: serC (QJT81_08225).
(3) O-Phospho-L-serine => L-Serine. Reaction R00582.

Formaldehyde assimilation, ribulose monophosphate pathway (module M00345, partly present)
(1) D-Ribulose 5-phosphate + Formaldehyde <=> D-arabino-Hex-3-ulose 6-phosphate. Reaction R05338.
(2) D-arabino-Hex-3-ulose 6-phosphate <=> D-Fructose 6-phosphate. Reaction R05339.
(3) D-Fructose 6-phosphate <=> D-Fructose 1,6-bisphosphate. ATP + D-Fructose 6-phosphate <=> ADP + D-Fructose 1,6-bisphosphate (R00756, EC 2.7.1.11). Catalysed by ATP-dependent phosphofructokinase / diphosphate-dependent phosphofructokinase: QJT81_03310.
(4) D-Fructose 1,6-bisphosphate <=> D-Glyceraldehyde 3-phosphate. D-Fructose 1,6-bisphosphate <=> Glycerone phosphate + D-Glyceraldehyde 3-phosphate (R01068, EC 4.1.2.13). Catalysed by fructose-bisphosphate aldolase, class II: fba (QJT81_03465).

Arginine biosynthesis, ornithine => arginine (module M00844, partly present)
(1) Carbamoyl phosphate + L-Ornithine => L-Citrulline. Carbamoyl phosphate + L-Ornithine <=> Orthophosphate + L-Citrulline (R01398, EC 2.1.3.3). Catalysed by ornithine carbamoyltransferase: argF (QJT81_04290).
(2) L-Citrulline + L-Aspartate => N-(L-Arginino)succinate. Reaction R01954.
(3) N-(L-Arginino)succinate => L-Arginine + Fumarate. N-(L-Arginino)succinate <=> Fumarate + L-Arginine (R01086, EC 4.3.2.1). Catalysed by argininosuccinate lyase: argH (QJT81_19875).

Further reactions
L-Homocysteine => L-Methionine. 5-Methyltetrahydrofolate + L-Homocysteine <=> Tetrahydrofolate + L-Methionine (R00946, EC 2.1.1.13). Catalysed by 5-methyltetrahydrofolate--homocysteine methyltransferase: metH (QJT81_15675).
L-Homocysteine => L-Methionine. 5-Methyltetrahydropteroyltri-L-glutamate + L-Homocysteine <=> Tetrahydropteroyltri-L-glutamate + L-Methionine (R04405, EC 2.1.1.14). Catalysed by 5-methyltetrahydropteroyltriglutamate--homocysteine methyltransferase: metE (QJT81_09360).
L-Threonine => 2-Oxobutanoate. L-Threonine <=> 2-Oxobutanoate + Ammonia (R00996, EC 4.3.1.19). Catalysed by threonine dehydratase: ilvA (QJT81_18955).
L-Methionine => S-Adenosyl-L-methionine. Orthophosphate + Diphosphate + S-Adenosyl-L-methionine <=> ATP + L-Methionine + H2O (R00177, EC 2.5.1.6). Catalysed by S-adenosylmethionine synthetase: metK (QJT81_03440).
O-Phospho-L-homoserine => L-Threonine. O-Phospho-L-homoserine + H2O <=> L-Threonine + Orthophosphate (R01466, EC 4.2.3.1). Catalysed by threonine synthase: thrC (QJT81_15530).
Chorismate <=> Prephenate (R01715, EC 5.4.99.5). Catalysed by chorismate mutase / prephenate dehydratase: pheA (QJT81_08235).
Prephenate => Phenylpyruvate. Prephenate <=> Phenylpyruvate + H2O + CO2 (R01373, EC 4.2.1.51). Catalysed by chorismate mutase / prephenate dehydratase: pheA.
Phenylpyruvate => L-Phenylalanine. L-Phenylalanine + 2-Oxoglutarate <=> Phenylpyruvate + L-Glutamate (R00694, EC 2.6.1.9). Catalysed by histidinol-phosphate aminotransferase: hisC.
3-(4-Hydroxyphenyl)pyruvate => L-Tyrosine. L-Tyrosine + 2-Oxoglutarate <=> 3-(4-Hydroxyphenyl)pyruvate + L-Glutamate (R00734, EC 2.6.1.9). Catalysed by histidinol-phosphate aminotransferase: hisC.
L-Arogenate => L-Phenylalanine. L-Arogenate <=> L-Phenylalanine + H2O + CO2 (R00691, EC 4.2.1.51). Catalysed by chorismate mutase / prephenate dehydratase: pheA.
L-Serine => O-Acetyl-L-serine. L-Serine + Acetyl-CoA <=> O-Acetyl-L-serine + CoA (R00586, EC 2.3.1.30). Catalysed by serine O-acetyltransferase: cysE (QJT81_17245).
alpha-Isopropylmalate => (2R,3S)-3-Isopropylmalate. (2R,3S)-3-Isopropylmalate <=> alpha-Isopropylmalate (R10170, EC 4.2.1.33). Catalysed by 3-isopropylmalate/(R)-2-methylmalate dehydratase large subunit: leuC; 3-isopropylmalate/(R)-2-methylmalate dehydratase small subunit: leuD.
(2R,3S)-3-Isopropylmalate => 4-Methyl-2-oxopentanoate. (2R,3S)-3-Isopropylmalate + NAD+ <=> 4-Methyl-2-oxopentanoate + CO2 + NADH + H+ (R10052, EC 1.1.1.85). Catalysed by 3-isopropylmalate dehydrogenase: leuB.
L-Aspartate => L-Asparagine. ATP + L-Aspartate + L-Glutamine + H2O <=> AMP + Diphosphate + L-Asparagine + L-Glutamate (R00578, EC 6.3.5.4). Catalysed by asparagine synthase (glutamine-hydrolysing): QJT81_03955, asnB (QJT81_09500).
L-Glutamine => L-Glutamate. 2 L-Glutamate + NADP+ <=> L-Glutamine + 2-Oxoglutarate + NADPH + H+ (R00114, EC 1.4.1.13). Catalysed by glutamate synthase (NADPH) large chain: gltB (QJT81_15490); glutamate synthase (NADPH) small chain: QJT81_11875.
Glycine <=> L-Serine. 5,10-Methylenetetrahydrofolate + Glycine + H2O <=> Tetrahydrofolate + L-Serine (R00945, EC 2.1.2.1). Catalysed by glycine hydroxymethyltransferase: glyA (QJT81_16260).
L-Serine => Pyruvate. L-Serine <=> Pyruvate + Ammonia (R00220, EC 4.3.1.19). Catalysed by threonine dehydratase: ilvA.
(S)-1-Pyrroline-5-carboxylate => L-Proline. L-Proline + NAD+ <=> (S)-1-Pyrroline-5-carboxylate + NADH + H+ (R01248, EC 1.5.1.2). Catalysed by pyrroline-5-carboxylate reductase: proC.
O-Acetyl-L-serine => S-Sulfo-L-cysteine. O-Acetyl-L-serine + Thiosulfate <=> S-Sulfo-L-cysteine + Acetate (R03132, EC 2.5.1.144). Catalysed by S-sulfo-L-cysteine synthase (O-acetyl-L-serine-dependent): cysM (QJT81_10400).
L-Histidinol => L-Histidine. L-Histidinol + 2 NAD+ + H2O <=> L-Histidine + 2 NADH + 2 H+ (R01158, EC 1.1.1.23). Catalysed by histidinol dehydrogenase: hisD.

Modules complete in this genome
Valine/isoleucine biosynthesis, pyruvate => valine / 2-oxobutanoate => isoleucine (M00019)
Shikimate pathway, phosphoenolpyruvate + erythrose-4P => chorismate (M00022)
Tryptophan biosynthesis, chorismate => tryptophan (M00023)
Histidine biosynthesis, PRPP => histidine (M00026)
Ornithine biosynthesis, glutamate => ornithine (M00028)
Citrate cycle, first carbon oxidation, oxaloacetate => 2-oxoglutarate (M00010)
Glycolysis, core module involving three-carbon compounds (M00002)
Pentose phosphate pathway, non-oxidative phase, fructose-6P => ribose-5P (M00007)
Proline biosynthesis, glutamate => proline (M00015)
Lysine biosynthesis, succinyl-DAP pathway, aspartate => lysine (M00016)
Isoleucine biosynthesis, threonine => 2-oxobutanoate => isoleucine (M00570)
Leucine biosynthesis, 2-oxoisovalerate => 2-oxoisocaproate (M00432)
